A KEGG organism pathway
Organism: Klebsiella pneumoniae 32192 (Prokaryotes > Bacteria > Enterobacteria > Klebsiella)
Derived from the reference map by orthology, which does not show that the pathway is active here.

Reactions
- L-Tyrosine => L-Tyrosyl-tRNA(Tyr). ATP + L-Tyrosine + tRNA(Tyr) <=> AMP + Diphosphate + L-Tyrosyl-tRNA(Tyr) (R02918, EC 6.1.1.1). Catalysed by tyrosyl-tRNA synthetase: KU54_011565.
- L-Alanine => L-Alanyl-tRNA. ATP + L-Alanine + tRNA(Ala) <=> AMP + Diphosphate + L-Alanyl-tRNA (R03038, EC 6.1.1.7). Catalysed by alanyl-tRNA synthetase: KU54_005950, KU54_022795.
- L-Arginine => L-Arginyl-tRNA(Arg). ATP + L-Arginine + tRNA(Arg) <=> AMP + Diphosphate + L-Arginyl-tRNA(Arg) (R03646, EC 6.1.1.19). Catalysed by arginyl-tRNA synthetase: KU54_009360.
- L-Asparagine => L-Asparaginyl-tRNA(Asn). ATP + L-Asparagine + tRNA(Asn) <=> AMP + Diphosphate + L-Asparaginyl-tRNA(Asn) (R03648, EC 6.1.1.22). Catalysed by asparaginyl-tRNA synthetase: KU54_017200.
- L-Cysteine => L-Cysteinyl-tRNA(Cys). ATP + L-Cysteine + tRNA(Cys) <=> AMP + Diphosphate + L-Cysteinyl-tRNA(Cys) (R03650, EC 6.1.1.16). Catalysed by cysteinyl-tRNA synthetase: cysS (KU54_020330).
- L-Glutamine => Glutaminyl-tRNA. ATP + L-Glutamine + tRNA(Gln) <=> AMP + Diphosphate + Glutaminyl-tRNA (R03652, EC 6.1.1.18). Catalysed by glutaminyl-tRNA synthetase: KU54_018760.
- Glycine => Glycyl-tRNA(Gly). ATP + Glycine + tRNA(Gly) <=> AMP + Diphosphate + Glycyl-tRNA(Gly) (R03654, EC 6.1.1.14). Catalysed by glycyl-tRNA synthetase alpha chain: KU54_000960; glycyl-tRNA synthetase beta chain: KU54_000965.
- L-Histidine => L-Histidyl-tRNA(His). ATP + L-Histidine + tRNA(His) <=> AMP + Diphosphate + L-Histidyl-tRNA(His) (R03655, EC 6.1.1.21). Catalysed by histidyl-tRNA synthetase: hisS (KU54_006815).
- L-Isoleucine => L-Isoleucyl-tRNA(Ile). ATP + L-Isoleucine + tRNA(Ile) <=> AMP + Diphosphate + L-Isoleucyl-tRNA(Ile) (R03656, EC 6.1.1.5). Catalysed by isoleucyl-tRNA synthetase: ileS (KU54_022830).
- L-Leucine => L-Leucyl-tRNA. ATP + L-Leucine + tRNA(Leu) <=> AMP + Diphosphate + L-Leucyl-tRNA (R03657, EC 6.1.1.4). Catalysed by leucyl-tRNA synthetase: leuS (KU54_018900).
- L-Lysine => L-Lysyl-tRNA. ATP + L-Lysine + tRNA(Lys) <=> AMP + Diphosphate + L-Lysyl-tRNA (R03658, EC 6.1.1.6). Catalysed by lysyl-tRNA synthetase, class II: lysS (KU54_019885), lysS (KU54_004495).
- L-Methionine => L-Methionyl-tRNA. ATP + L-Methionine + tRNA(Met) <=> AMP + Diphosphate + L-Methionyl-tRNA (R03659, EC 6.1.1.10). Catalysed by methionyl-tRNA synthetase: metG (KU54_008290).
- L-Methionyl-tRNA + 10-Formyltetrahydrofolate <=> Tetrahydrofolate + N-Formylmethionyl-tRNA (R03940, EC 2.1.2.9). Catalysed by methionyl-tRNA formyltransferase: fmt (KU54_002200).
- L-Phenylalanine => L-Phenylalanyl-tRNA(Phe). ATP + L-Phenylalanine + tRNA(Phe) <=> AMP + Diphosphate + L-Phenylalanyl-tRNA(Phe) (R03660, EC 6.1.1.20). Catalysed by phenylalanyl-tRNA synthetase alpha chain: KU54_010510; phenylalanyl-tRNA synthetase beta chain: pheT (KU54_010515).
- L-Proline => L-Prolyl-tRNA(Pro). ATP + L-Proline + tRNA(Pro) <=> AMP + Diphosphate + L-Prolyl-tRNA(Pro) (R03661, EC 6.1.1.15). Catalysed by prolyl-tRNA synthetase: KU54_021805.
- L-Serine => L-Seryl-tRNA(Ser). ATP + L-Serine + tRNA(Ser) <=> AMP + Diphosphate + L-Seryl-tRNA(Ser) (R03662, EC 6.1.1.11). Catalysed by seryl-tRNA synthetase: KU54_017365.
- L-Threonine => L-Threonyl-tRNA(Thr). ATP + L-Threonine + tRNA(Thr) <=> AMP + Diphosphate + L-Threonyl-tRNA(Thr) (R03663, EC 6.1.1.3). Catalysed by threonyl-tRNA synthetase: thrS (KU54_010490).
- L-Tryptophan => L-Tryptophanyl-tRNA(Trp). ATP + L-Tryptophan + tRNA(Trp) <=> AMP + Diphosphate + L-Tryptophanyl-tRNA(Trp) (R03664, EC 6.1.1.2). Catalysed by tryptophanyl-tRNA synthetase: KU54_023520, KU54_001855.
- L-Valine => L-Valyl-tRNA(Val). ATP + L-Valine + tRNA(Val) <=> AMP + Diphosphate + L-Valyl-tRNA(Val) (R03665, EC 6.1.1.9). Catalysed by valyl-tRNA synthetase: KU54_023950.
- L-Aspartate => L-Aspartyl-tRNA(Asp). tRNA(Asp) + L-Aspartate + ATP <=> L-Aspartyl-tRNA(Asp) + Diphosphate + AMP (R05577, EC 6.1.1.12). Catalysed by aspartyl-tRNA synthetase: KU54_009400.
- L-Glutamate => L-Glutamyl-tRNA(Glu). tRNA(Glu) + L-Glutamate + ATP <=> L-Glutamyl-tRNA(Glu) + Diphosphate + AMP (R05578, EC 6.1.1.17). Catalysed by glutamyl-tRNA synthetase: gltX (KU54_007300).
- L-Serine => L-Seryl-tRNA(Sec). ATP + L-Serine + tRNA(Sec) <=> AMP + Diphosphate + L-Seryl-tRNA(Sec) (R08218, EC 6.1.1.11). Catalysed by seryl-tRNA synthetase: KU54_017365.
- L-Seryl-tRNA(Sec) => L-Selenocysteinyl-tRNA(Sec). L-Seryl-tRNA(Sec) + Selenophosphoric acid <=> L-Selenocysteinyl-tRNA(Sec) + Orthophosphate (R08219, EC 2.9.1.1). Catalysed by L-seryl-tRNA(Ser) seleniumtransferase: KU54_024110, KU54_000880.

Other genes on the map
- KU54_007315: tRNA-Ala [K14218]
- KU54_007320: tRNA-Ala [K14218]
- KU54_021760: tRNA-Ala [K14218]
- KU54_025740: tRNA-Ala [K14218]
- KU54_025685: tRNA-Ala [K14218]
- KU54_026205: tRNA-Ala [K14218]
- KU54_007415: tRNA-Arg [K14219]
- KU54_025935: tRNA-Arg [K14219]
- KU54_020315: tRNA-Arg [K14219]
- KU54_005965: tRNA-Arg [K14219]
- KU54_005975: tRNA-Arg [K14219]
- KU54_005985: tRNA-Arg [K14219]
- KU54_005970: tRNA-Arg [K14219]
- KU54_009030: tRNA-Asn [K14220]
- KU54_009085: tRNA-Asn [K14220]
- KU54_009045: tRNA-Asn [K14220]
- KU54_009120: tRNA-Asn [K14220]
- KU54_020175: tRNA-Asn [K14220]
- KU54_021690: tRNA-Asp [K14221]
- KU54_021745: tRNA-Asp [K14221]
- KU54_025755: tRNA-Asp [K14221]
- KU54_009250: tRNA-Cys [K14222]
- KU54_018820: tRNA-Gln [K14223]
- KU54_018825: tRNA-Gln [K14223]
- KU54_018805: tRNA-Gln [K14223]
- KU54_018810: tRNA-Gln [K14223]
- KU54_006460: tRNA-Glu [K14224]
- KU54_025465: tRNA-Glu [K14224]
- KU54_023560: tRNA-Glu [K14224]
- KU54_026715: tRNA-Glu [K14224]
- KU54_004515: tRNA-Gly [K14225]
- KU54_009245: tRNA-Gly [K14225]
- KU54_024495: tRNA-Gly [K14225]
- KU54_024490: tRNA-Gly [K14225]
- KU54_024500: tRNA-Gly [K14225]
- KU54_025645: tRNA-Gly [K14225]
- KU54_025940: tRNA-His [K14226]
- KU54_021765: tRNA-Ile [K14227]
- KU54_025735: tRNA-Ile [K14227]
- KU54_025690: tRNA-Ile [K14227]
- KU54_026200: tRNA-Ile [K14227]
- KU54_009255: tRNA-Leu [K14228]
- KU54_023090: tRNA-Leu [K14228]
- KU54_023095: tRNA-Leu [K14228]
- KU54_023100: tRNA-Leu [K14228]
- KU54_025945: tRNA-Leu [K14228]
- KU54_023820: tRNA-Leu [K14228]
- KU54_002795: tRNA-Leu [K14228]
- KU54_018800: tRNA-Leu [K14228]
- KU54_007280: tRNA-Lys [K14229]
- KU54_018480: tRNA-Lys [K14229]
- KU54_018495: tRNA-Lys [K14229]
- KU54_018505: tRNA-Lys [K14229]
- KU54_018485: tRNA-Lys [K14229]
- KU54_018475: tRNA-Lys [K14229]
- KU54_003375: tRNA-Met [K14230]
- KU54_018795: tRNA-Met [K14230]
- KU54_018815: tRNA-Met [K14230]
- KU54_002825: tRNA-Met [K14230]
- KU54_005225: tRNA-Met [K14230]
- KU54_005230: tRNA-Met [K14230]
- KU54_005220: tRNA-Met [K14230]
- KU54_024720: tRNA-Phe [K14231]
- KU54_004075: tRNA-Phe [K14231]
- KU54_001075: tRNA-Pro [K14232]
- KU54_025950: tRNA-Pro [K14232]
- KU54_007950: tRNA-Pro [K14232]
- KU54_016490: tRNA-Ser [K14233]
- KU54_016510: tRNA-Ser [K14233]
- KU54_016990: tRNA-Ser [K14233]
- KU54_009130: tRNA-Ser [K14233]
- KU54_005960: tRNA-Ser [K14233]
- KU54_025655: tRNA-Thr [K14234]
- KU54_021400: tRNA-Thr [K14234]
- KU54_002260: tRNA-Thr [K14234]
- KU54_025640: tRNA-Thr [K14234]
- KU54_025760: tRNA-Trp [K14235]
- KU54_010330: tRNA-Tyr [K14236]
- KU54_025650: tRNA-Tyr [K14236]
- KU54_010335: tRNA-Tyr [K14236]
- KU54_007285: tRNA-Val [K14237]
- KU54_007290: tRNA-Val [K14237]
- KU54_018490: tRNA-Val [K14237]
- KU54_007295: tRNA-Val [K14237]
- KU54_018500: tRNA-Val [K14237]
- KU54_011400: tRNA-Val [K14237]
- KU54_011405: tRNA-Val [K14237]
- KU54_011410: tRNA-Val [K14237]
- KU54_000460: tRNA-Sec [K14238]

This pathway is Aminoacyl-tRNA biosynthesis - Klebsiella pneumoniae 32192.
KEGG pathway kpne00970
Class: Genetic Information Processing > Translation
